One subsystem of Staphylococcus aureus subsp. aureus str. Newman SEED model (ModelSEED/ProjectNotebooks), a genome-scale metabolic model of Staphylococcus aureus subsp. aureus str. Newman: 4 reactions and 4 genes.

1. L-1-Pyrroline-5-carboxylate:NAD+ oxidoreductase, EC 1.5.1.12
   2 H2O + NAD + 1-Pyrroline-5-carboxylate ⇌ NADH + L-Glutamate + H+  (cytosol)
   Genes: peg.2369

2. L-Arginine amidinohydrolase, EC 3.5.3.1
   H2O + L-Arginine ⇌ Ornithine + Urea  (cytosol)
   Genes: peg.2006

3. L-Ornithine ammonia-lyase(cyclizing), EC 4.3.1.12
   Ornithine → NH3 + H+ + L-Proline  (cytosol)
   Genes: peg.63

4. L-Arginine iminohydrolase, EC 3.5.3.6
   H2O + L-Arginine → NH3 + Citrulline  (cytosol)
   Genes: peg.2446

Subsystem: Arginine and Ornithine Degradation